Cardiolipin Biosynthesis CL(a-13:0/14:0/21:0/i-21:0) (SMP0230669)

Organism: Homo sapiens
Category: Metabolite Pathway / Metabolic

Description:
Cardiolipin (CL) is an important component of the inner mitochondrial membrane where it constitutes about 20% of the total lipid composition. It is essential for the optimal function of numerous enzymes that are involved in mitochondrial energy metabolism (Wikipedia). Cardiolipin biosynthesis occurs mainly in the mitochondria, but there also exists an alternative synthesis route for CDP-diacylglycerol that takes place in the endoplasmic reticulum. This second route may supplement this pathway. All membrane-localized enzymes are coloured dark green in the image. First, dihydroxyacetone phosphate (or glycerone phosphate) from glycolysis is used by the cytosolic enzyme glycerol-3-phosphate dehydrogenase [NAD(+)] to synthesize sn-glycerol 3-phosphate. Second, the mitochondrial outer membrane enzyme glycerol-3-phosphate acyltransferase esterifies an acyl-group to the sn-1 position of sn-glycerol 3-phosphate to form 1-acyl-sn-glycerol 3-phosphate (lysophosphatidic acid or LPA). Third, the enzyme 1-acyl-sn-glycerol-3-phosphate acyltransferase converts LPA into phosphatidic acid (PA or 1,2-diacyl-sn-glycerol 3-phosphate) by esterifying an acyl-group to the sn-2 position of the glycerol backbone. PA is then transferred to the inner mitochondrial membrane to continue cardiolipin synthesis. Fourth, magnesium-dependent phosphatidate cytidylyltransferase catalyzes the conversion of PA into CDP-diacylglycerol. Fifth, CDP-diacylglycerol--glycerol-3-phosphate 3-phosphatidyltransferase synthesizes phosphatidylglycerophosphate (PGP). Sixth, phosphatidylglycerophosphatase and protein-tyrosine phosphatase dephosphorylates PGP to form phosphatidylglycerol (PG). Last, cardiolipin synthase catalyzes the synthesis of cardiolipin by transferring a phosphatidyl group from a second CDP-diacylglycerol to PG. It requires a divalent metal cation cofactor.

Reactions among these elements:
1. Dihydroxyacetone phosphate + NADH => Glycerol 3-phosphate + NAD; enzyme: Glycerol-3-phosphate dehydrogenase [NAD(+)], cytoplasmic (GPD1)
2. Anteisotridecanoyl-CoA + Glycerol 3-phosphate => Coenzyme A + LysoPA(a-13:0/0:0); enzyme: Glycerol-3-phosphate acyltransferase (GPAM)

Proteins:
Glycerol-3-phosphate dehydrogenase [NAD(+)], cytoplasmic (GPD1, P21695); 1-Acyl-sn-glycerol-3-phosphate acyltransferase epsilon (AGPAT5, Q9NUQ2); Phosphatidate cytidylyltransferase 2 (CDS2, O95674); CDP-diacylglycerol--glycerol-3-phosphate 3-phosphatidyltransferase, mitochondrial (PGS1, Q32NB8); Phosphatidylglycerophosphatase and protein-tyrosine phosphatase 1 (PTPMT1, Q8WUK0); Cardiolipin synthase (CRLS1, Q9UJA2); Glycerol-3-phosphate acyltransferase

Genes in the diagram:
GPAM

Metabolites:
Anteisotridecanoyl-CoA; Coenzyme A; Cytidine monophosphate; Cytidine triphosphate; Dihydroxyacetone phosphate; Glycerol 3-phosphate; Hydrogen Ion; LysoPA(a-13:0/0:0); NAD; NADH; PG(16:0/16:0); Phosphate; Pyrophosphate; Tetradecanoyl-CoA ; Water

References:
PMID 16678169, PMID 21173190, PMID 22409430, PMID 16460752, PMID 24549054, PMID 7772607, PMID 14702039, PMID 17974005